modelSCE_Amylase (edkerk/pcSecYeastSpecies): genome-scale metabolic model of Saccharomyces cerevisiae S288C
File modelSCE_Amylase.mat in the GitHub repository edkerk/pcSecYeastSpecies.

The model has 37727 reactions, 25811 metabolites and 1156 genes. Metabolites by compartment: cytoplasm 13580, endoplasmic reticulum 6459, Golgi 1706, mitochondrion 1320, nucleus 963, endoplasmic reticulum membrane 419, cell envelope 289, extracellular 270, lipid particle 166, peroxisome 165, mitochondrial membrane 145, vacuolar membrane 116, Golgi membrane 111, vacuole 102.
The model file names no subsystems; reactions are grouped by the subsystem or pathway that their identifiers have in BiGG, VMH, KEGG or MetaCyc, so a group may be only a fragment of its pathway.

Subsystems (reactions, genes):
- Reactions with no subsystem: 21266, 874
- Transport: 9745, 290
- Exchange and demand reactions: 6716, 0

Biomass reaction biomass pseudoreaction: 30 H2O + 30 ATP + lipid + 0.31 protein + carbohydrate + RNA + DNA + cofactor + ion => 30 H+ + 30 phosphate + 30 ADP + biomass